Vitamin B6 metabolism in Propionibacterium acnes KPA171202
Subsystem of AGORA2 Propionibacterium acnes KPA171202, a genome-scale metabolic model of Propionibacterium acnes KPA171202, version 2.01. It holds 8 reactions and 10 genes.
Reactions are grouped by the subsystem they have in other AGORA2 strains.

1. Erythronate 4-phosphate (4per) dehydrogenase, EC 1.1.1.290
   4-Phospho-D-erythronate + Nicotinamide adenine dinucleotide ⇌ proton + Nicotinamide adenine dinucleotide - reduced + 2-Oxo-3-hydroxy-4-phosphobutanoate  (cytoplasm)
   Genes: 267747.3.1309_4.peg or 267747.3.2317_4.peg or 267747.3.389_4.peg

2. O-Phospho-4-hydroxy-L-threonine:2-oxoglutarate aminotransferase, EC 2.6.1.52
   L-glutamate + 2-Oxo-3-hydroxy-4-phosphobutanoate ⇌ 2-Oxoglutarate + O-Phospho-4-hydroxy-L-threonine  (cytoplasm)
   Genes: 267747.3.500.peg

3. 4-Hydroxy-L-threonine synthase, EC 4.2.3.1
   Water + O-Phospho-4-hydroxy-L-threonine → 4-Hydroxy-L-threonine + hydrogenphosphate  (cytoplasm)
   Genes: g.580.peg.674

4. NAD-dependent threonine 4-phosphate dehydrogenase, EC 1.1.1.262
   Nicotinamide adenine dinucleotide + O-Phospho-4-hydroxy-L-threonine ⇌ 2-Amino-3-oxo-4-phosphonooxybutyrate + proton + Nicotinamide adenine dinucleotide - reduced  (cytoplasm)
   Genes: 267747.3.308_7.peg

5. Pyridoxine biosynthesis glutamine amidotransferase, EC 2.4.2.-
   Glyceraldehyde 3-phosphate + L-glutamine + D-ribulose 5-phosphate(2-) → L-glutamate + 3 Water + proton + hydrogenphosphate + Pyridoxal 5-phosphate  (cytoplasm)
   Genes: g.580.peg.914 or g.580.peg.491

6. Pyridoxamine Kinase, EC 2.7.1.35
   ATP + Pyridoxamine → ADP + proton + Pyridoxamine 5-phosphate  (cytoplasm)
   Genes: g.580.peg.232

7. Pyridoxal Kinase, EC 2.7.1.35
   ATP + Pyridoxal → ADP + proton + Pyridoxal 5-phosphate  (cytoplasm)
   Genes: 267747.3.1763_12.peg

8. Pyridoxine Kinase, EC 2.7.1.35
   ATP + Pyridoxine → ADP + proton + Pyridoxine 5-phosphate  (cytoplasm)
   Genes: g.580.peg.232